One subsystem of R_gnavus (DriesClose/Validation-PaRMMoSaHN), a genome-scale metabolic model of an organism or community that the file does not name: 10 reactions and 8 genes.

1. glutamate racemase, EC 5.1.1.3
   L-Glutamate <=> D-Glutamate  (cytosol)
   Genes: BPNJPA_02175

2. UDP-N-acetylmuramoyl-L-alanine:D-glutamate ligase(ADP-forming), EC 6.3.2.9
   ATP + D-Glutamate + UDP-N-acetylmuramoyl-L-alanine => Phosphate + H+ + ADP + UDP-N-acetylmuramoyl-L-alanyl-D-glutamate  (cytosol)
   Genes: BPNJPA_05765

3. UDP-N-acetylmuramoyl-L-alanyl-D-glutamate:(L)-meso-2,6-diaminoheptanedioate gamma-ligase (ADP-forming), EC 6.3.2.13
   ATP + meso-2,6-Diaminopimelate + UDP-N-acetylmuramoyl-L-alanyl-D-glutamate => Phosphate + H+ + ADP + UDP-N-acetylmuramoyl-L-alanyl-D-gamma-glutamyl-meso-2-6-diaminopimelate  (cytosol)
   Genes: BPNJPA_04335

4. UDP-N-acetylmuramoyl-L-alanyl-D-glutamyl-meso-2,6-diaminoheptanedioate:D-alanyl-D-alanine ligase(ADP-forming), EC 6.3.2.10
   ATP + Ala-Ala + UDP-N-acetylmuramoyl-L-alanyl-D-gamma-glutamyl-meso-2-6-diaminopimelate => Phosphate + H+ + ADP + UDP-N-acetylmuramoyl-L-alanyl-D-glutamyl-6-carboxy-L-lysyl-D-alanyl- D-alanine  (cytosol)
   Genes: BPNJPA_02250

5. Phosphoenolpyruvate:UDP-N-acetyl-D-glucosamine 1-carboxyvinyl-transferase, EC 2.5.1.7
   Phosphoenolpyruvate + UDP-N-acetylglucosamine => Phosphate + UDP-N-acetylglucosamine enolpyruvate  (cytosol)
   Genes: BPNJPA_14220

6. UDP-N-acetylmuramate:NADP+ oxidoreductase, EC 1.3.1.98, 1.1.1.158
   H+ + NADH + UDP-N-acetylglucosamine enolpyruvate => NAD + UDP-MurNAc  (cytosol)
   Genes: BPNJPA_01265

7. UDP-N-acetylmuramate:L-alanine ligase (ADP-forming), EC 6.3.2.8
   ATP + L-Alanine + UDP-MurNAc => Phosphate + H+ + ADP + UDP-N-acetylmuramoyl-L-alanine  (cytosol)
   Genes: BPNJPA_01430

8. UDP-N-acetylmuramate:NADP+ oxidoreductase, EC 1.3.1.98, 1.1.1.158
   H+ + NADPH + UDP-N-acetylglucosamine enolpyruvate => NADP + UDP-MurNAc  (cytosol)
   Genes: BPNJPA_01265

9. D-AlanineD-Alanine ligase (ADP-forming), EC 6.3.2.4
   ATP + 2 D-Alanine => Phosphate + H+ + ADP + Ala-Ala  (cytosol)
   Genes: BPNJPA_02245

10. UDP-N-acetylmuramoyl-L-alanyl-D-glutamyl-L-lysine:alanyl-D-alanine ligase (ADP-forming), EC 6.3.2.10
   ATP + Ala-Ala + UDP-N-acetylmuramoyl-L-alanyl-D-glutamyl-L-lysine => Phosphate + H+ + ADP + UDP-N-acetylmuramoyl-L-alanyl-D-glutamyl-L-lysyl-D-alanyl-D-alanine  (cytosol)
   Genes: BPNJPA_02250

Genes: BPNJPA_02175, BPNJPA_14220, BPNJPA_02245, BPNJPA_05765, BPNJPA_04335, BPNJPA_01265, BPNJPA_01430, BPNJPA_02250

Subsystem: UDP-N-acetylmuramoyl-pentapeptide biosynthesis I (meso-diaminopimelate containing)